Phosphatidylcholine Biosynthesis PC(18:3(6Z,9Z,12Z)/20:5(5Z,8Z,11Z,14Z,17Z)) (SMP0070217, PW071233)

Organism: Mus musculus
Category: Metabolic
Propagated by homology from PW015366

Reactions and transport
1. PS(18:3(6Z,9Z,12Z)/20:5(5Z,8Z,11Z,14Z,17Z)) => Carbon dioxide + PE(18:3(6Z,9Z,12Z)/20:5(5Z,8Z,11Z,14Z,17Z)); catalysed by Phosphatidylserine decarboxylase proenzyme, mitochondrial (Pisd)
2. Transport: PE(18:3(6Z,9Z,12Z)/20:5(5Z,8Z,11Z,14Z,17Z)) [Endoplasmic Reticulum Membrane] => PE(18:3(6Z,9Z,12Z)/20:5(5Z,8Z,11Z,14Z,17Z)) [Mitochondrial membrane]
3. Transport: PE(18:3(6Z,9Z,12Z)/20:5(5Z,8Z,11Z,14Z,17Z)) [Mitochondrial Inner Membrane] => PE(18:3(6Z,9Z,12Z)/20:5(5Z,8Z,11Z,14Z,17Z)) [Mitochondrial membrane]
4. PE(18:3(6Z,9Z,12Z)/20:5(5Z,8Z,11Z,14Z,17Z)) + S-Adenosylmethionine => S-Adenosylhomocysteine + PE-NMe(18:3(6Z,9Z,12Z)/20:5(5Z,8Z,11Z,14Z,17Z)); catalysed by Phosphatidylethanolamine N-methyltransferase (Pemt)
5. PE-NMe(18:3(6Z,9Z,12Z)/20:5(5Z,8Z,11Z,14Z,17Z)) + S-Adenosylmethionine => PE-NMe2(18:3(6Z,9Z,12Z)/20:5(5Z,8Z,11Z,14Z,17Z)) + S-Adenosylhomocysteine; catalysed by Phosphatidylethanolamine N-methyltransferase (Pemt); EC 2.1.1.71
6. PE-NMe2(18:3(6Z,9Z,12Z)/20:5(5Z,8Z,11Z,14Z,17Z)) + S-Adenosylmethionine => S-Adenosylhomocysteine + PC(18:3(6Z,9Z,12Z)/20:5(5Z,8Z,11Z,14Z,17Z)); catalysed by Phosphatidylethanolamine N-methyltransferase (Pemt); EC 2.1.1.71
7. Transport: PC(18:3(6Z,9Z,12Z)/20:5(5Z,8Z,11Z,14Z,17Z)) [Endoplasmic Reticulum Membrane] => PC(18:3(6Z,9Z,12Z)/20:5(5Z,8Z,11Z,14Z,17Z)) [Mitochondrial membrane]
8. Ethanolamine + Adenosine triphosphate => Adenosine diphosphate + Hydrogen Ion + O-Phosphoethanolamine; catalysed by Choline kinase alpha (Chka); EC 2.7.1.82
9. Cytidine triphosphate + O-Phosphoethanolamine => CDP-Ethanolamine + Pyrophosphate; catalysed by Ethanolamine-phosphate cytidylyltransferase (Pcyt2); EC 2.7.7.14
10. CDP-Ethanolamine + DG(18:3(6Z,9Z,12Z)/20:5(5Z,8Z,11Z,14Z,17Z)/0:0) => Cytidine monophosphate + PE(18:3(6Z,9Z,12Z)/20:5(5Z,8Z,11Z,14Z,17Z)); catalysed by Choline/ethanolaminephosphotransferase 1 (Cept1)
11. Choline + Adenosine triphosphate => Adenosine diphosphate + Phosphorylcholine; catalysed by Choline kinase alpha (Chka)
12. Cytidine triphosphate + Phosphorylcholine => CDP-Choline + Pyrophosphate; catalysed by Choline-phosphate cytidylyltransferase A (Pcyt1a); EC 2.7.7.15
13. CDP-Choline + DG(18:3(6Z,9Z,12Z)/20:5(5Z,8Z,11Z,14Z,17Z)/0:0) => Cytidine monophosphate + PC(18:3(6Z,9Z,12Z)/20:5(5Z,8Z,11Z,14Z,17Z)) + Hydrogen Ion; catalysed by Choline/ethanolaminephosphotransferase 1 (Cept1)

Proteins
Choline-phosphate cytidylyltransferase A (Pcyt1a, P49586); Ethanolamine-phosphate cytidylyltransferase (Pcyt2, Q922E4); Choline kinase alpha (Chka, O54804); Choline/ethanolaminephosphotransferase 1 (Cept1, Q8BGS7); Phosphatidylethanolamine N-methyltransferase (Pemt, Q61907); Phosphatidylserine decarboxylase proenzyme, mitochondrial (Pisd, Q8BSF4)

Metabolites
Adenosine diphosphate; Adenosine triphosphate; CDP-Choline; CDP-Ethanolamine; Carbon dioxide; Choline; Cytidine monophosphate; Cytidine triphosphate; DG(18:3(6Z,9Z,12Z)/20:5(5Z,8Z,11Z,14Z,17Z)/0:0); Ethanolamine; Hydrogen Ion; O-Phosphoethanolamine; PC(18:3(6Z,9Z,12Z)/20:5(5Z,8Z,11Z,14Z,17Z)); PE(18:3(6Z,9Z,12Z)/20:5(5Z,8Z,11Z,14Z,17Z)); PE-NMe(18:3(6Z,9Z,12Z)/20:5(5Z,8Z,11Z,14Z,17Z)); PE-NMe2(18:3(6Z,9Z,12Z)/20:5(5Z,8Z,11Z,14Z,17Z)); PS(18:3(6Z,9Z,12Z)/20:5(5Z,8Z,11Z,14Z,17Z)); Phosphorylcholine; Pyrophosphate; S-Adenosylhomocysteine; S-Adenosylmethionine

Description
Phosphatidylcholines (PC) are a class of phospholipids that incorporate a phosphocholine headgroup into a diacylglycerol backbone. They are the most abundant phospholipid in eukaryotic cell membranes and has both structural and signalling roles. In eukaryotes, there exist two phosphatidylcholine biosynthesis pathways: the Kennedy pathway and the methylation pathway. The Kennedy pathway begins with the direct phosphorylation of free choline into phosphocholine followed by conversion into CDP-choline and subsequently phosphatidylcholine. It is the major synthesis route in animals. The methylation pathway involves the 3 successive methylations of phosphatidylethanolamine to form phosphatidylcholine. The first reaction of the Kennedy pathway involves the cytosol-localized enzyme choline/ethanolamine kinase catalyzing the conversion of choline into phosphocholine. Second, choline-phosphate cytidylyltransferase, localized to the endoplasmic reticulum membrane, catalyzes the conversion of phosphocholine to CDP-choline. Last, choline/ethanolaminephosphotransferase catalyzes phosphatidylcholine biosynthesis from CDP-choline. It requires either magnesium or manganese ions as cofactors. A parallel Kennedy pathway forms phosphatidylethanolamine from ethanolamine - the only difference being a different enzyme, ethanolamine-phosphate cytidylyltransferase, catalyzing the second step. Phosphatidylethanolamine is also synthesized from phosphatidylserine in the mitochondrial membrane by phosphatidylserine decarboxylase. Phosphatidylethanolamine funnels into the methylation pathway in which phosphatidylethanolamine N-methyltransferase (PEMT) then catalyzes three sequential N-methylation steps to convert phosphatidylethanolamine to phosphatidylcholine. PEMT uses S-adenosyl-L-methionine as a methyl donor.